Organism: Rattus norvegicus
Category: Metabolite Pathway / Metabolic
Propagated by homology from SMP0015415

## Description
Phosphatidylethanolamines (PE) are a class of phospholipids that incorporate a phosphoric acid headgroup into a diacylglycerol backbone. They are the second most abundant phospholipid in eukaryotic cell membranes, and contrary to phosphatidylcholine, it is concentrated with phosphatidylserine in the cell membrane's inner leaflet. In the visualization, all enzymes that are dark green in colour are membrane-localized. The first pathway synthesizes phosphatidylethanolamine from ethanolamine via the Kennedy pathway. First, the cytosol-localized enzyme choline/ethanolamine kinase catalyzes the conversion of choline into phosphocholine. Second, choline-phosphate cytidylyltransferase, localized to the endoplasmic reticulum membrane, catalyzes the conversion of phosphocholine to CDP-choline. Last, choline/ethanolaminephosphotransferase catalyzes phosphatidylcholine biosynthesis from CDP-choline. It requires either magnesium or manganese ions as cofactors. Phosphatidylethanolamine is also synthesized from phosphatidylserine at the mitochondrial inner membrane by phosphatidylserine decarboxylase. Phosphatidylserine, itself, is synthesized using a base-exchange reaction with phosphatidylcholine. This reaction is catalyzed by phosphatidylserine synthase which is located in the endoplasmic reticulum membrane.

## Proteins
Phosphatidylserine decarboxylase proenzyme, mitochondrial (Pisd, D3ZAW2); Phosphatidylserine synthase 1 (Ptdss1, Q5PQL5); Ethanolamine-phosphate cytidylyltransferase (Pcyt2, O88637); Choline kinase alpha (Chka, Q01134); Cholinephosphotransferase 1 (Chpt1, Q66H21)

## Metabolites
Adenosine diphosphate; Adenosine triphosphate; CDP-Ethanolamine; Carbon dioxide; Choline; Cytidine monophosphate; Cytidine triphosphate; DG(20:0/20:0/0:0); Ethanolamine; Hydrogen Ion; L-Serine; O-Phosphoethanolamine; PC(20:0/20:0); PE(20:0/20:0); PS(20:0/20:0); Pyrophosphate

## Reactions and transport
1. PC(20:0/20:0) + L-Serine => Choline + PS(20:0/20:0); catalysed by Phosphatidylserine synthase 1 (Ptdss1); EC 2.7.8.-
2. Transport: PS(20:0/20:0) [Endoplasmic Reticulum Membrane] => PS(20:0/20:0) [Mitochondrial Inner Membrane]
3. PS(20:0/20:0) => PE(20:0/20:0) + Carbon dioxide; catalysed by Phosphatidylserine decarboxylase proenzyme, mitochondrial (Pisd)
4. Transport: PE(20:0/20:0) [Endoplasmic Reticulum Membrane] => PE(20:0/20:0) [Mitochondrial Inner Membrane]
5. Ethanolamine + Adenosine triphosphate => Adenosine diphosphate + Hydrogen Ion + O-Phosphoethanolamine; catalysed by Choline/ethanolamine kinase (Chka); EC 2.7.1.82
6. Cytidine triphosphate + O-Phosphoethanolamine => CDP-Ethanolamine + Pyrophosphate; catalysed by Ethanolamine-phosphate cytidylyltransferase (Pcyt2); EC 2.7.7.14
7. CDP-Ethanolamine + DG(20:0/20:0/0:0) => Cytidine monophosphate + PE(20:0/20:0); catalysed by Cholinephosphotransferase 1 (Chpt1)

## Linked pathways
Phosphatidylcholine Biosynthesis via PC(20:0/20:0)

## References
PMID 15057822, PMID 15632090, PMID 22673903, PMID 15489334, PMID 6862014, PMID 2618245

Pathway: Phosphatidylethanolamine Biosynthesis PE(20:0/20:0) (SMP0087762, PW088781)